# Cardiolipin Biosynthesis CL(22:5(4Z,7Z,10Z,13Z,16Z)/22:5(7Z,10Z,13Z,16Z,19Z)/18:2(9Z,12Z)/18:1(9Z)) (SMP0255240)

Organism: Homo sapiens
Category: Metabolite Pathway / Metabolic

## Summary
Cardiolipin (CL) is an important component of the inner mitochondrial membrane where it constitutes about 20% of the total lipid composition. It is essential for the optimal function of numerous enzymes that are involved in mitochondrial energy metabolism (Wikipedia). Cardiolipin biosynthesis occurs mainly in the mitochondria, but there also exists an alternative synthesis route for CDP-diacylglycerol that takes place in the endoplasmic reticulum. This second route may supplement this pathway. All membrane-localized enzymes are coloured dark green in the image. First, dihydroxyacetone phosphate (or glycerone phosphate) from glycolysis is used by the cytosolic enzyme glycerol-3-phosphate dehydrogenase [NAD(+)] to synthesize sn-glycerol 3-phosphate. Second, the mitochondrial outer membrane enzyme glycerol-3-phosphate acyltransferase esterifies an acyl-group to the sn-1 position of sn-glycerol 3-phosphate to form 1-acyl-sn-glycerol 3-phosphate (lysophosphatidic acid or LPA). Third, the enzyme 1-acyl-sn-glycerol-3-phosphate acyltransferase converts LPA into phosphatidic acid (PA or 1,2-diacyl-sn-glycerol 3-phosphate) by esterifying an acyl-group to the sn-2 position of the glycerol backbone. PA is then transferred to the inner mitochondrial membrane to continue cardiolipin synthesis. Fourth, magnesium-dependent phosphatidate cytidylyltransferase catalyzes the conversion of PA into CDP-diacylglycerol. Fifth, CDP-diacylglycerol--glycerol-3-phosphate 3-phosphatidyltransferase synthesizes phosphatidylglycerophosphate (PGP). Sixth, phosphatidylglycerophosphatase and protein-tyrosine phosphatase dephosphorylates PGP to form phosphatidylglycerol (PG). Last, cardiolipin synthase catalyzes the synthesis of cardiolipin by transferring a phosphatidyl group from a second CDP-diacylglycerol to PG. It requires a divalent metal cation cofactor.

## References
PMID 16678169, PMID 21173190, PMID 22409430, PMID 18238778, PMID 24549054, PMID 7772607, PMID 14702039, PMID 17974005